A KEGG organism pathway
Organism: Pseudomonas monteilii SB3101 (Prokaryotes > Bacteria > other Gammaproteobacteria > Pseudomonas)
Genes are placed on KEGG's reference pathway by orthology. The organism may not use every step.

## Reaction sequence 1
Step 1: L-Aspartate => Iminoaspartate. L-Aspartate + Oxygen <=> Iminoaspartate + Hydrogen peroxide (R00481, EC 1.4.3.16). Catalysed by L-aspartate oxidase: X970_20430.
Step 2: Iminoaspartate => Quinolinate. Quinolinate + 2 H2O + Orthophosphate <=> Iminoaspartate + Glycerone phosphate (R04292, EC 2.5.1.72). Catalysed by quinolinate synthase: X970_19110.
Step 3: Quinolinate => Nicotinate D-ribonucleotide. Nicotinate D-ribonucleotide + Diphosphate + CO2 <=> Quinolinate + 5-Phospho-alpha-D-ribose 1-diphosphate (R03348, EC 2.4.2.19). Catalysed by nicotinate-nucleotide pyrophosphorylase (carboxylating): X970_02430.
Step 4: Nicotinate D-ribonucleotide <=> Deamino-NAD+. ATP + Nicotinate D-ribonucleotide <=> Diphosphate + Deamino-NAD+ (R03005, EC 2.7.7.18). Catalysed by nicotinate-nucleotide adenylyltransferase: X970_22580.
Step 5: Deamino-NAD+ => NAD+. ATP + Deamino-NAD+ + Ammonia <=> AMP + Diphosphate + NAD+ (R00189, EC 6.3.1.5). Catalysed by NAD+ synthase: X970_22890.

## Reaction sequence 2
Step 1: (R,S)-Nicotine => N-Methylmyosmine. Nicotine + 2 Ferricytochrome c <=> N-Methylmyosmine + 2 Ferrocytochrome c + 2 H+ (R11175, EC 1.4.2.2). Catalysed by nicotine dehydrogenase: X970_19630.
Step 2: N-Methylmyosmine => Pseudooxynicotine. N-Methylmyosmine + H2O <=> Pseudooxynicotine (R11176). Non-enzymatic.
Step 3: Pseudooxynicotine => 4-Oxo-1-(3-pyridyl)-1-butanone. Pseudooxynicotine + H2O + 2 Ferricytochrome c <=> 4-Oxo-1-(3-pyridyl)-1-butanone + Methylamine + 2 Ferrocytochrome c + 2 H+ (R10103, EC 1.4.2.3). Catalysed by pseudooxynicotine dehydrogenase: X970_19625.
Step 4: 4-Oxo-1-(3-pyridyl)-1-butanone => 3-Succinoylpyridine. 4-Oxo-1-(3-pyridyl)-1-butanone + NADP+ + H2O <=> 3-Succinoylpyridine + NADPH + H+ (R10105, EC 1.2.1.83). Catalysed by 3-succinoylsemialdehyde-pyridine dehydrogenase: X970_19620.
Step 5: 3-Succinoylpyridine => 6-Hydroxy-3-succinoylpyridine. 3-Succinoylpyridine + H2O + Acceptor <=> 6-Hydroxy-3-succinoylpyridine + Reduced acceptor (R11179, EC 1.5.99.-). Catalysed by 3-succinoylpyridine monooxygenase subunit A: X970_19615.
Step 6: 6-Hydroxy-3-succinoylpyridine => 2,5-Dihydroxypyridine + Succinate semialdehyde. 6-Hydroxy-3-succinoylpyridine + 2 NADH + 2 H+ + Oxygen <=> 2,5-Dihydroxypyridine + Succinate semialdehyde + 2 NAD+ + H2O (R09472, EC 1.14.13.163). Catalysed by 6-hydroxy-3-succinoylpyridine 3-monooxygenase: X970_00225; 6-hydroxy-3-succinoylpyridine 3-monooxygenase: X970_19530.

## Further reactions
  N-Formylmaleamic acid => Maleamate. N-Formylmaleamic acid + H2O <=> Maleamate + Formate (R09126, EC 3.5.1.106). Catalysed by N-formylmaleamate deformylase: X970_19520.
  Maleic acid <=> Fumarate (R01087, EC 5.2.1.1). Catalysed by maleate isomerase: X970_19525.
  Succinate semialdehyde => Succinate. Succinate semialdehyde + NAD+ + H2O <=> Succinate + NADH + H+ (R00713, EC 1.2.1.16, 1.2.1.24). Catalysed by succinate-semialdehyde dehydrogenase / glutarate-semialdehyde dehydrogenase: gabD (X970_26855); succinate-semialdehyde dehydrogenase: X970_12880.
  Succinate semialdehyde => Succinate. Succinate semialdehyde + NADP+ + H2O <=> Succinate + NADPH + H+ (R00714, EC 1.2.1.16, 1.2.1.79). Catalysed by succinate-semialdehyde dehydrogenase / glutarate-semialdehyde dehydrogenase: gabD; succinate-semialdehyde dehydrogenase: X970_12880.
  Nicotinate D-ribonucleotide <=> Nicotinate. Nicotinate D-ribonucleotide + Diphosphate + ADP + Orthophosphate <=> Nicotinate + 5-Phospho-alpha-D-ribose 1-diphosphate + ATP + H2O + H+ (R01724, EC 6.3.4.21). Catalysed by nicotinate phosphoribosyltransferase: X970_14830, X970_22885.
  Nicotinate D-ribonucleotide => Nicotinate D-ribonucleoside. Nicotinate D-ribonucleotide + H2O <=> Nicotinate D-ribonucleoside + Orthophosphate (R03346, EC 3.1.3.5). Catalysed by 5'-nucleotidase: X970_08290; 5'/3'-nucleotidase: X970_04220.
  Deamino-NAD+ => Nicotinate D-ribonucleotide. Deamino-NAD+ + H2O <=> AMP + Nicotinate D-ribonucleotide (R03004, EC 3.6.1.22, 3.6.1.9). Catalysed by NAD+ diphosphatase: X970_16005; nucleoside triphosphate diphosphatase: X970_04390.
  NAD+ => Nicotinamide. NAD+ + H2O <=> Nicotinamide + ADP-ribose (R00102, EC 3.2.2.5). Catalysed by NAD(P)(+) glycohydrolase toxin Tse6: X970_13165.
  Nicotinamide => Nicotinate. Nicotinamide + H2O <=> Nicotinate + Ammonia (R01268, EC 3.5.1.19). Catalysed by nicotinamidase/pyrazinamidase: X970_14825.
  NAD+ => Nicotinamide D-ribonucleotide. NAD+ + H2O <=> AMP + Nicotinamide D-ribonucleotide (R00103, EC 3.6.1.22, 3.6.1.9). Catalysed by NAD+ diphosphatase: X970_16005; nucleoside triphosphate diphosphatase: X970_04390.
  Nicotinamide D-ribonucleotide <=> NAD+. ATP + Nicotinamide D-ribonucleotide <=> Diphosphate + NAD+ (R00137, EC 2.7.7.18). Catalysed by nicotinate-nucleotide adenylyltransferase: X970_22580.
  NAD+ => NADP+. ATP + NAD+ <=> ADP + NADP+ (R00104, EC 2.7.1.23). Catalysed by NAD+ kinase: ppnK (X970_06000).
  NAD+ <=> NADP+. NADPH + NAD+ <=> NADP+ + NADH (R00112, EC 1.6.1.1). Catalysed by NAD(P) transhydrogenase: X970_06625.
  NAD+ <=> NADP+. NADPH + NAD+ + H+ <=> NADP+ + NADH + H+ (R13176, EC 7.1.1.1). Catalysed by proton-translocating NAD(P)+ transhydrogenase subunit alpha: X970_26455, X970_26460; proton-translocating NAD(P)+ transhydrogenase subunit beta: X970_26450.
  Nicotinamide D-ribonucleotide => Nicotinate D-ribonucleotide. Nicotinamide D-ribonucleotide + H2O <=> Nicotinate D-ribonucleotide + Ammonia (R02322, EC 3.5.1.42). Catalysed by nicotinamide-nucleotide amidase: X970_09300, X970_09990.
  Nicotinamide D-ribonucleotide => Nicotinamide-beta-riboside. Nicotinamide D-ribonucleotide + H2O <=> Nicotinamide-beta-riboside + Orthophosphate (R02323, EC 3.1.3.5). Catalysed by 5'-nucleotidase: X970_08290; 5'/3'-nucleotidase: X970_04220.

## Other genes on the map
  X970_04250: competence damage-inducible protein

The pathway described above: Nicotinate and nicotinamide metabolism - Pseudomonas monteilii SB3101
KEGG pathway pmot00760
Class: Metabolism > Metabolism of cofactors and vitamins

## Modules complete in this genome
  NAD biosynthesis, aspartate => quinolinate => NAD (M00115)
  Nicotine degradation, pyrrolidine pathway, nicotine => succinate semialdehyde (M00811)
